Valine, leucine and isoleucine biosynthesis in Staphylococcus hominis
Subsystem of 1290.137 (emmamglass/ProbioticsAndWomensHealth), a genome-scale metabolic model of Staphylococcus hominis. It holds 16 reactions and 9 genes.
The model file names no subsystems; reactions are grouped by the subsystem or pathway that their identifiers have in BiGG, VMH, KEGG or MetaCyc, so a group may be only a fragment of its pathway.
The model names genes by KEGG entries, such as shom:EGX58_08350. These are probably homologs, not this organism's own genes.

reaction | equation | compartment | EC | gene rule | PMID
Dihydroxy-Acid Dehydratase | 2,3-Dihydroxy-3-methylvalerate → 3MOP + H2O | cytosol | 4.2.1.9 | shom:EGX58_08350 | -
(2R,3S)-3-isopropylmalate:NAD+ oxidoreductase | 3-Isopropylmalate + NAD ⇌ 2-isopropyl-3-oxosuccinate + NADH + H+ | cytosol | 1.1.1.85 | shom:EGX58_08325 | -
(S)-2-acetolactate pyruvate-lyase (carboxylating) | 2 Pyruvate + H+ → CO2 + (2S)-2-hydroxy-2-methyl-3-oxobutanoate | cytosol | 2.2.1.6, 4.1.3.18 | shom:EGX58_05960 or shom:EGX58_08345 or shom:EGX58_08340 | -
(R)-2,3-Dihydroxy-3-methylbutanoate:NADP+ oxidoreductase (isomerizing) | NADPH + H+ + (2S)-2-hydroxy-2-methyl-3-oxobutanoate ⇌ NADP + (2R)-2,3-dihydroxy-3-methylbutanoate | cytosol | 1.1.1.86 | shom:EGX58_08335 | -
(R)-2,3-Dihydroxy-3-methylbutanoate hydro-lyase | (2R)-2,3-dihydroxy-3-methylbutanoate → 3-Methyl-2-oxobutanoate + H2O | cytosol | 4.2.1.9 | shom:EGX58_08350 | -
2-Isopropylmalate Synthase | H2O + Acetyl-CoA + 3-Methyl-2-oxobutanoate → 2-Isopropylmalate + CoA + H+ | cytosol | 2.3.3.13, 4.1.3.12 | shom:EGX58_08330 | -
Isopropylmalate Isomerase | 2-Isopropylmalate ⇌ 2-Isopropylmaleate + H2O | cytosol | 4.2.1.33 | shom:EGX58_08320 or shom:EGX58_08315 | -
Isopropylmalate Isomerase | 3-Isopropylmalate ⇌ H2O + 2-Isopropylmaleate | cytosol | 4.2.1.33 | shom:EGX58_08320 or shom:EGX58_08315 | -
(S)-2-Acetolactate methylmutase | (2S)-2-hydroxy-2-methyl-3-oxobutanoate ⇌ 2-Oxo-3-hydroxyisovalerate | cytosol | 1.1.1.86, 5.4.99.3 | shom:EGX58_08335 | -
(R)-2,3-Dihydroxy-3-methylbutanoate:NADP+ oxidoreductase | NADP + 2,3-Dihydroxy-isovalerate ⇌ NADPH + H+ + 2-Oxo-3-hydroxyisovalerate | cytosol | 1.1.1.86 | shom:EGX58_08335 | -
(R)-2,3-Dihydroxy-3-methylpentanoate:NADP+ oxidoreductase | NADP + 2,3-Dihydroxy-3-methylvalerate ⇌ NADPH + H+ + (R)-3-Hydroxy-3-methyl-2-oxopentanoate | cytosol | 1.1.1.86 | shom:EGX58_08335 | -
(S)-2-Aceto-2-hydroxybutanoate:NADP+ oxidoreductase (isomerizing) | 2-Aceto-2-hydroxybutanoate ⇌ (R)-3-Hydroxy-3-methyl-2-oxopentanoate | cytosol | 1.1.1.86, 5.4.99.3 | shom:EGX58_08335 | -
(R)-2-Methylmalate Hydro-Lyase | D-Citramalate ⇌ H2O + Citraconate | cytosol | 4.2.1.35 | shom:EGX58_08320 or shom:EGX58_08315 | -
2-methylmaleate hydratase | Citraconate + H2O ⇌ D-erythro-3-Methylmalate | cytosol | - | shom:EGX58_08320 or shom:EGX58_08315 | -
(2R,3S)-3-methylmalate:NAD+ oxidoreductase | D-erythro-3-Methylmalate + NAD → 2-Oxobutyrate + NADH + CO2 | cytosol | 1.1.1.85 | shom:EGX58_08325 | -
Acetolactate Synthase | Pyruvate + H+ + 2-Oxobutyrate ⇌ CO2 + 2-Aceto-2-hydroxybutanoate | cytosol | 2.2.1.6 | shom:EGX58_05960 or shom:EGX58_08345 or shom:EGX58_08340 | -

Genes: shom:EGX58_08350, shom:EGX58_08325, shom:EGX58_05960, shom:EGX58_08345, shom:EGX58_08340, shom:EGX58_08330, shom:EGX58_08335, shom:EGX58_08320, shom:EGX58_08315